AA4 (Toepfer-Lab/C7-maize-syncom): genome-scale metabolic model of an organism or community that the file does not name
File AA4.xml in the GitHub repository Toepfer-Lab/C7-maize-syncom.

The model has 2815 reactions, 1763 metabolites and 1671 genes. Metabolites by compartment: cytosol 955, periplasm 424, extracellular space 384.
The model file names no subsystems; reactions are grouped by the subsystem or pathway that their identifiers have in BiGG, VMH, KEGG or MetaCyc, so a group may be only a fragment of its pathway.

Subsystems (reactions, genes):
- Exchange and demand reactions: 390, 0
- Transport, Inner Membrane: 360, 338
- Transport, Outer Membrane Porin: 265, 17
- Alternate Carbon Metabolism: 193, 206
- Cofactor and Prosthetic Group Biosynthesis: 158, 173
- Glycerophospholipid metabolism: 155, 25
- Nucleotide Salvage Pathway: 145, 121
- Transport: 135, 108
- Inorganic Ion Transport and Metabolism: 97, 92
- Transport, Outer Membrane: 62, 33
- Cell Envelope Biosynthesis: 52, 38
- Membrane Lipid Metabolism: 52, 13
- Arginine and proline metabolism: 44, 50
- Oxidative Phosphorylation: 43, 91
- Murein Recycling: 38, 47
- Purine and Pyrimidine Biosynthesis: 26, 29
- Tyrosine, Tryptophan, and Phenylalanine Metabolism: 24, 29
- Amino Acid Metabolism: 22, 2
- Glycolysis / Gluconeogenesis: 22, 40
- Methionine Metabolism: 21, 27
- Threonine and Lysine Metabolism: 18, 26
- Histidine metabolism: 17, 13
- Valine, leucine, and isoleucine metabolism: 17, 23
- Transport, extracellular: 16, 13
- Pyruvate metabolism: 16, 27
- Murein Biosynthesis: 16, 20
- Cysteine Metabolism: 16, 33
- Transport, solvent extrusion: 16, 12
- Glycine and Serine Metabolism: 15, 20
- Reactions with no subsystem: 14, 15
- Nitrogen metabolism: 13, 12
- Starch and sucrose metabolism: 13, 9
- Citric Acid Cycle: 13, 23
- Pentose phosphate pathway: 12, 21
- 4 hydroxyphenylacetate catabolism: 11, 8
- Xenobiotic tolerance: 11, 5
- Lipopolysaccharide Biosynthesis / Recycling: 11, 11
- ATP-driven transport: 10, 5
- Alanine and Aspartate Metabolism: 9, 15
- Iron uptake and metabolism: 9, 9
- Folate Metabolism: 9, 11
- Transport, ABC system: 8, 20
- Butanoate metabolism: 8, 8
- Alternate Carbon and Nitrogen source, Amines and Polyamines Metabolism: 8, 6
- Anaplerotic Reactions: 8, 9
- Metabolite Repair: 8, 2
- Methylglyoxal Metabolism: 7, 16
- Cofactor and Prosthetic Group Metabolism: 6, 10
- Lysine metabolism: 6, 4
- Aromatic Compounds Degradation, B Ketoadipate pathway: 5, 1
- Glycine, serine and threonine metabolism: 5, 4
- Aromatic Compound degradation: 5, 1
- Glutamate metabolism: 5, 8
- Fatty Acid Metabolism: 4, 1
- PHAs Metabolism: 4, 0
- Aromatic Acid Breakdown: 4, 7
- Carbohydrates and related molecules: 4, 4
- Heavy Metal Tolerance: 4, 1
- Glyoxylate Metabolism: 4, 4
- Lipid Metabolism: 3, 2
- Other Amino Acid Metabolism: 3, 3
- Fatty Acid Degradation: 3, 1
- Glycerolipid metabolism: 3, 6
- Redox Metabolism: 3, 2
- Sulfur metabolism: 3, 2
- Pyrimidine metabolism: 3, 2
- Phenylalanine, tyrosine and tryptophan biosynthesis: 3, 2
- Nucleotide Metabolism: 3, 2
- Alternate Carbon source: 3, 2
- Fatty acid synthesis: 3, 2
- Benzoate degradation: 2, 5
- penicillin breakdown: 2, 3
- Carbohydrate Metabolism: 2, 2
- Lipids: 2, 3
- Vitamins & Cofactor Biosynthesis: 2, 1
- Selenoamino acid metabolism: 2, 0
- Transport of unknown mechanism: 2, 0
- Tryptophan metabolism: 2, 2
- Nicotinate and nicotinamide metabolism: 2, 1
- ROS Detoxification: 2, 5
- Cell Envelope Biosynthesis, Cellulose Metabolism: 2, 4
- PEP-dependent transporter: 2, 7
- Alternate Carbon and Nitrogen source, D Amino acids Metabolism: 2, 0
- Phenylacetyl-CoA pathway: 2, 4
- Inositol Metabolism: 2, 3
- Fructose and mannose metabolism: 2, 2
- Xylan Metabolism: 2, 1
- Glyoxylate and dicarboxylate metabolism: 2, 2
- Glutathione metabolism: 2, 3
- Tyrosine metabolism: 2, 3
- Central Metabolism: 2, 4
- Valine, leucine and isoleucine degradation: 2, 1
- Biomass and maintenance functions: 2, 3
- Amino acids and related molecules: 2, 0
- Phosphonate and phosphate metabolism: 2, 0
- Phenylalanine metabolism: 2, 6
- Ubiquinone and other terpenoid-quinone biosynthesis: 1, 0
- Urea cycle and metabolism of amino groups: 1, 2
- Amino acid metabolism: Valine, Leucine and Isoleucine biosynthesis: 1, 1
- Riboflavin metabolism: 1, 4
- Vitamins and Cofactor Biosynthesis: 1, 0
- aminophosphonate metabolism: 1, 0
- Coenzymes and prosthetic groups: 1, 2
- IMP Biosynthesis: 1, 1
- Stickland Reaction: 1, 1
- Cellulose Metabolism: 1, 1
- Sulfite metabolism: 1, 4
- Alternate Carbon and Nitrogen source, Ectoine Metabolism: 1, 0
- Fatty acid biosynthesis: 1, 0
- Pyrimidine catabolism: 1, 1
- Methionine Salvage: 1, 1
- Fatty acid activation: 1, 0
- Methane metabolism: 1, 4
- Energy Production and Conversion: 1, 1
- Lysine degradation: 1, 0
- Vitamin B12 and protoheme metabolism: 1, 0
- Putative Transporters: 1, 1
- Alternate Carbon and Nitrogen source, Dipeptide Metabolism: 1, 1
- Terpenoid backbone biosynthesis: 1, 0
- Energy Metabolism: 1, 1
- Fatty acid elongation: 1, 2
- Cysteine and methionine metabolism: 1, 0
- Inositol phosphate metabolism: 1, 0
- Channel-type facilitator: 1, 1
- Other: 1, 0
- NO3 transport: 1, 1
- ORN transport: 1, 1
- Aromatic Compounds Degradation, Homogentisate pathway: 1, 0
- Aromatic Compounds Degradation, Phenylacetyl CoA Catabolom: 1, 1
- Translation: 1, 1
- Raffinose Metabolism: 1, 2
- Secondary transporters: 1, 1
- superoxide radicals degradation: 1, 1
- Oxidoreduction of electron transfer metabolites: 1, 1
- Aminosugar metabolism: 1, 0
- UREA CYCLE: 1, 8
- Nucleotides and nucleic acids: 1, 3

Biomass reaction Biomass reaction: 0.000223 10-Formyltetrahydrofolate [cytosol] + 0.513689 L-Alanine [cytosol] + 0.000223 S-Adenosyl-L-methionine [cytosol] + 0.295792 L-Arginine [cytosol] + 0.241055 L-Asparagine [cytosol] + 0.241055 L-Aspartate [cytosol] + 54.1248 ATP [cytosol] + 0.005205 Calcium [cytosol] + 0.005205 Chloride [cytosol] + 0.000576 Coenzyme A [cytosol] + 0.0001 Co2+ [cytosol] + 0.133508 CTP [cytosol] + 0.000709 Copper [cytosol] + 0.09158 L-Cysteine [cytosol] + 0.026166 DATP [cytosol] + 0.027017 DCTP [cytosol] + 0.027017 DGTP [cytosol] + 0.026166 DTTP [cytosol] + 0.000223 Flavin adenine dinucleotide oxidized [cytosol] + 0.006715 Fe2+ [cytosol] + 0.007808 Iron (Fe3+) [cytosol] + 0.26316 L-Glutamine [cytosol] + 0.26316 L-Glutamate [cytosol] + 0.612638 Glycine [cytosol] + 0.215096 GTP [cytosol] + 48.6015 H2O [cytosol] + 0.094738 L-Histidine [cytosol] + 0.290529 L-Isoleucine [cytosol] + 0.195193 Potassium [cytosol] + 0.019456 KDO(2)-lipid IV(A) [periplasm] + 0.450531 L-Leucine [cytosol] + 0.343161 L-Lysine [cytosol] + 0.153686 L-Methionine [cytosol] + 0.008675 Magnesium [cytosol] + 0.000223 5,10-Methylenetetrahydrofolate [cytosol] + 0.000691 Manganese [cytosol] + 0.0001 Menaquinol 8 [cytosol] + 0.013894 Two disacharide linked murein units, pentapeptide crosslinked tetrapeptide (A2pm->D-ala) (middle of chain) [periplasm] + 0.001831 Nicotinamide adenine dinucleotide [cytosol] + 0.000447 Nicotinamide adenine dinucleotide phosphate [cytosol] + 0.017868 Phosphatidylethanolamine (dihexadecanoyl, n-C16:0) [cytosol] + 0.045946 Phosphatidylethanolamine (dihexadecanoyl, n-C16:0) [periplasm] + 0.054154 Phosphatidylethanolamine (dihexadec-9enoyl, n-C16:1) [cytosol] + 0.02106 Phosphatidylethanolamine (dihexadec-9enoyl, n-C16:1) [periplasm] + 0.185265 L-Phenylalanine [cytosol] + 0.000223 Protoheme [cytosol] + 0.221055 L-Proline [cytosol] + 0.000223 Pyridoxal 5'-phosphate [cytosol] + 0.000223 Riboflavin C17H20N4O6 [cytosol] + 0.215792 L-Serine [cytosol] + 0.000223 Siroheme [cytosol] + 0.004338 Sulfate [cytosol] + 0.000223 5,6,7,8-Tetrahydrofolate [cytosol] + 0.000223 Thiamine diphosphate [cytosol] + 0.253687 L-Threonine [cytosol] + 0.056843 L-Tryptophan [cytosol] + 0.137896 L-Tyrosine [cytosol] + 0.144104 UTP [cytosol] + 0.423162 L-Valine [cytosol] + 0.000341 Zinc [cytosol] => 53.95 ADP [cytosol] + 53.95 H+ [cytosol] + 53.9457 Phosphate [cytosol] + 0.773903 Diphosphate [cytosol]